One subsystem of SiFBA (taritkonuntakiet/dphil-fba-models), a genome-scale metabolic model of an organism or community that the file does not name: 3 reactions and 6 genes.

1. PGLUCISOM-RXN:Glucose-6-phosphate isomerase, EC 5.3.1.9
   GLC-6-P <=> FRUCTOSE-6P  (cytoplasm)
   Genes: (SOLYC12G014380.1) or (SOLYC04G076090.2)

2. PGLUCISOM-RXN:Glucose-6-phosphate isomerase, EC 5.3.1.9
   GLC-6-P <=> FRUCTOSE-6P  (plastid)
   Genes: (SOLYC12G014380.1) or (SOLYC04G076090.2)

3. 2.7.7.13-RXN:Mannose-1-phosphate guanylyltransferase
   H+ + 0.65 GTP + MANNOSE-1P + 0.35 aGTP => 0.65 PPi + 0.35 aPPI + GDP-MANNOSE  (cytoplasm)
   Genes: (SOLYC09G011220.2) or (SOLYC06G051270.2) or (SOLYC03G096730.2) or (SOLYC03G113790.2)

Genes: SOLYC12G014380.1, SOLYC04G076090.2, SOLYC09G011220.2, SOLYC06G051270.2, SOLYC03G096730.2, SOLYC03G113790.2

Subsystem: GDP-mannose biosynthesis I